One subsystem of KBase model GCF_000006905.1, a genome-scale metabolic model of Caulobacter vibrioides CB15: 3 reactions and 2 genes.
The model file names no subsystems; reactions are grouped by the subsystem or pathway that their identifiers have in BiGG, VMH, KEGG or MetaCyc, so a group may be only a fragment of its pathway.

- APS + trdrd → AMP + H+ + Sulfite + trdox in the cytosol. AMP,sulfite:thioredoxin-disulfide oxidoreductase(adenosine-5'-phosphosulfate-forming) (EC 1.8.4.10), encoded by CC_1121.
- 3 H2O + 3 NADP + H2S ⇌ 3 NADPH + 3 H+ + Sulfite in the cytosol. hydrogen-sulfide:NADP+ oxidoreductase (EC 1.8.1.2, 1.8.2.2), encoded by CC_1119.
- 3-phosphoadenylylsulfate + trdrd → Adenosine 3-5-bisphosphate + H+ + Sulfite + trdox in the cytosol. adenosine 3',5'-bisphosphate,sulfite:oxidized-thioredoxin oxidoreductase (3'-phosphoadenosine-5'-phosphosulfate -forming) (EC 1.8.4.8), encoded by CC_1121.

Genes: CC_1121, CC_1119

Subsystem: Sulfur metabolism